AGORA 1.03 Microbacterium paraoxydans 77MFTsu3.2: Exchange/demand reaction
Organism: Microbacterium paraoxydans 77MFTsu3.2
156 reactions and 108 genes.

1. Demand for ATP, Cytosolic (DM_atp_c_)
   ATP + H2O → ADP + H+ + phosphate  (cytosol)

2. DNA replication (dreplication)
   → DNA replication  (cytosol)
   Genes: g.29982.CDS.1586 and unknown gene and g.29982.CDS.820 and g.29982.CDS.997 and g.29982.CDS.1829 and g.29982.CDS.1763 and g.29982.CDS.1114 and g.29982.CDS.1003 and g.29982.CDS.2420 and unknown gene and (g.29982.CDS.912 or g.29982.CDS.2732) and g.29982.CDS.1755 and g.29982.CDS.1546 and g.29982.CDS.2824 and g.29982.CDS.1851 and g.29982.CDS.2862 and (g.29982.CDS.717 or g.29982.CDS.3361 or g.29982.CDS.256) and g.29982.CDS.3385 and g.29982.CDS.1639 and (g.29982.CDS.2711 or g.29982.CDS.492 or g.29982.CDS.2550 or g.29982.CDS.2611) and g.29982.CDS.2543 and g.29982.CDS.2531 and unknown gene

3. Protein biosynthesis (pbiosynthesis)
   → Protein biosynthesis  (cytosol)
   Genes: g.29982.CDS.1228 and g.29982.CDS.1645 and g.29982.CDS.1085 and g.29982.CDS.1704 and g.29982.CDS.1987 and g.29982.CDS.1123 and g.29982.CDS.67 and g.29982.CDS.1693 and g.29982.CDS.1182 and g.29982.CDS.1259 and g.29982.CDS.1667 and unknown gene and g.29982.CDS.1194 and g.29982.CDS.2610 and g.29982.CDS.1089 and g.29982.CDS.2503 and g.29982.CDS.1097 and g.29982.CDS.1656 and g.29982.CDS.2257 and g.29982.CDS.2266 and g.29982.CDS.1095 and g.29982.CDS.1929 and g.29982.CDS.1762 and unknown gene and g.29982.CDS.1821 and g.29982.CDS.1714 and g.29982.CDS.1676 and g.29982.CDS.1887 and g.29982.CDS.1032 and g.29982.CDS.2977 and g.29982.CDS.1837 and g.29982.CDS.1979 and g.29982.CDS.1637 and g.29982.CDS.1756 and g.29982.CDS.3317 and g.29982.CDS.2743 and g.29982.CDS.1462 and g.29982.CDS.1249 and g.29982.CDS.2089 and g.29982.CDS.2591 and g.29982.CDS.1112 and g.29982.CDS.2736 and g.29982.CDS.1628 and unknown gene and g.29982.CDS.2147 and g.29982.CDS.1351 and g.29982.CDS.1257 and g.29982.CDS.2234 and g.29982.CDS.1959 and g.29982.CDS.1230 and g.29982.CDS.1006 and g.29982.CDS.1122 and g.29982.CDS.1808 and g.29982.CDS.3130 and g.29982.CDS.1202 and (g.29982.CDS.1640 or g.29982.CDS.3071) and g.29982.CDS.2926 and g.29982.CDS.1540 and g.29982.CDS.135 and g.29982.CDS.1569 and g.29982.CDS.2637 and g.29982.CDS.1774 and g.29982.CDS.2754 and g.29982.CDS.2937 and g.29982.CDS.2656 and g.29982.CDS.1940 and g.29982.CDS.940 and g.29982.CDS.1113 and g.29982.CDS.1855 and g.29982.CDS.3490 and g.29982.CDS.1577 and g.29982.CDS.1096 and g.29982.CDS.1369 and g.29982.CDS.2071 and g.29982.CDS.1908 and unknown gene and g.29982.CDS.1238

4. RNA transcription (rtranscription)
   → RNA transcription  (cytosol)
   Genes: unknown gene and g.29982.CDS.2564 and unknown gene and g.29982.CDS.3478 and g.29982.CDS.2617 and g.29982.CDS.2664 and g.29982.CDS.1801 and unknown genes and g.29982.CDS.1891 and g.29982.CDS.1010 and g.29982.CDS.1662

Boundary reactions, cytosol, leaves the system: 2-(Hydroxymethyl)phenol; 5-Methylthio-D-ribose; Hydroquinone; L-homocysteine.

Boundary reactions, cytosol, both ways: 4,5-dihydroxy-2,3-pentanedione; Produced biomass.

Boundary reactions, extracellular space, both ways: (S)-propane-1,2-diol; meso-2,6-Diaminoheptanedioate; L-dopa; 3-methyl-2-oxopentanoate; 4-Aminobenzoate; 4-hydroxybenzoate; 5-hydroxy-L-tryptophan; L-cysteate(1-); acetate; acetaldehyde; N-acetyl-D-glucosamine; L-alanine; L-alanyl-L-aspartate; L-alanyl-L-glutamine; L-alanyl-L-glutamate; L-alanylglycine; L-alanyl-L-histidine; L-alanyl-L-leucine; L-alanyl-L-threonine; D-Arabinose; L-arabinose; Arabinotriose; Arbutin; L-argininium(1+); L-asparagine; arsenite; arsenate; L-aspartate(1-); Biotin; butanesulfonate; calcium(2+); Cadmium; cellobiose; L-cysteinylglycine; Choline; N,N-diacetylchitobiose; Chloride; carbon dioxide; Co2+; cytosine; Cu2+; L-cysteine; Deoxycytidine; dopaminium(1+); 2-deoxy-D-ribose; ethanesulfonate; Fe2+; Fe3+; Folate; Formate; D-Fructose; L-fucose; D-Galactose; galactitol; D-Glucosamine; glycolaldehyde; D-glucose; D-gluconate; L-glutamine; L-glutamate(1-); Glycine; Glycyl-L-asparagine; Glycyl-L-aspartate; glycine betaine; Glycerol; Glycerol 3-phosphate; Gly-Cys; Glycyl-L-glutamine; Glycyl-L-glutamate; Glycylleucine; Glycyl-L-methionine; Glycylphenylalanine; Glycylproline; Glycyl-L-tyrosine; Guanine; proton; Water; hexanesulfonate; Hg2+; L-histidine; histamium; Hypoxanthine; L-isoleucine; Isethionic acid; potassium; Lactose; L-leucine; L-lysinium(1+); Maltose; Maltohexaose; maltotriose; D-Mannose; mannotriose (beta-1,4); D-Methionine; L-methionine; L-methionyl-L-alanine; L-methionine-R-sulfoxide; L-Methionine Sulfoxide; magnesium; Mn2+; D-Mannitol; 3-(n-Morpholino)Propanesulfonic Acid; methanesulfonate; Sodium; Nicotinate; Ammonium; NMN; O2; octadecanoate (n-C18:0); Ornithine; oxalate(2-); Lead; L-phenylalanine; Protoheme; hydrogenphosphate; (R)-Pantothenate; propionate; Diphosphate; L-proline; Pyridoxamine; Pyridoxal; Pyridoxine; D-ribose; L-Rhamnose; Salicin; D-glucitol; L-serine; sulfate; Spermidine; serotonin(1+); Stachyose; Succinate; Sucrose; sulfoacetate; Taurine; Thiamin; L-threonine; Trehalose; L-tryptophan; tryptaminium; tyraminium; L-tyrosine; uracil; L-valine; aldehydo-D-xylose; Zinc.